Pathway: Flagellar assembly - Campylobacter coli CVM N29710
KEGG pathway ccc02040
Organism: Campylobacter coli CVM N29710 (Prokaryotes > Bacteria > Campylobacterota > Campylobacter)
Genes are placed on KEGG's reference pathway by orthology. The organism may not use every step.
Class: Cellular Processes > Cell motility

[Genes]
fliE (G157_06035): flagellar hook-basal body protein FliE [K02408]
fliF (G157_07060): flagellar MS-ring protein [K02409]
fliG (G157_07055): flagellar motor switch protein G [K02410]
fliH (G157_07050): flagellar assembly protein H [K02411]
fliI (G157_07950): flagellum-specific ATP synthase [K02412; EC 7.4.2.8]
G157_00195: hypothetical protein [K02414]
fliL (G157_01805): flagellar basal body-associated protein FliL [K02415]
fliM (G157_00290): flagellar motor switch protein FliM [K02416]
G157_00285: flagellar motor switch protein FliY [K02417]
G157_06880: flagellar motor switch protein [K02417]
fliP (G157_04810): flagellar biosynthesis protein FliP [K02419]
fliQ (G157_08250): flagellar biosynthesis protein FliQ [K02420]
fliR (G157_03035): flagellar biosynthesis protein FliR [K02421]
flhA (G157_04410): flagellar biosynthesis protein FlhA [K02400]
flhB (G157_06960): flagellar biosynthesis protein FlhB [K02401]
flgA (G157_05075): flagellar basal body P-ring biosynthesis protein FlgA [K02386]
flgB (G157_06025): flagellar basal body rod protein FlgB [K02387]
flgC (G157_06030): flagellar basal body rod protein FlgC [K02388]
flgD (G157_00200): flagellar basal body rod modification protein [K02389]
G157_00205: Flagellar hook protein [K02390]
flgE (G157_08500): flagellar hook protein FlgE [K02390]
G157_05355: flagellar basal-body rod protein [K02391]
flgG (G157_05350): flagellar basal body rod protein FlgG [K02392]
flgH (G157_05400): flagellar basal body L-ring protein [K02393]
flgI (G157_01575): flagellar basal body P-ring protein [K02394]
G157_01570: hypothetical protein [K02395]
flgK (G157_01555): flagellar hook-associated protein FlgK [K02396]
G157_04430: lagellar hook-associated protein FlgL [K02397]
G157_03845: putative lipoprotein [K09860]
G157_03850: hypothetical protein [K24346]
G157_02125: flagellin subunit protein FlaA [K02406]
G157_02130: flagellin subunit protein FlaB [K02406]
G157_05235: Flagellin
